Cardiolipin Biosynthesis CL(18:0/22:5(4Z,7Z,10Z,13Z,16Z)/22:5(4Z,7Z,10Z,13Z,16Z)/16:0) (SMP0069765, PW070779)

Organism: Mus musculus
Category: Metabolic

Summary:
Cardiolipin (CL) is an important component of the inner mitochondrial membrane where it constitutes about 20% of the total lipid composition. It is essential for the optimal function of numerous enzymes that are involved in mitochondrial energy metabolism (Wikipedia). Cardiolipin biosynthesis occurs mainly in the mitochondria, but there also exists an alternative synthesis route for CDP-diacylglycerol that takes place in the endoplasmic reticulum. This second route may supplement this pathway. All membrane-localized enzymes are coloured dark green in the image. First, dihydroxyacetone phosphate (or glycerone phosphate) from glycolysis is used by the cytosolic enzyme glycerol-3-phosphate dehydrogenase [NAD(+)] to synthesize sn-glycerol 3-phosphate. Second, the mitochondrial outer membrane enzyme glycerol-3-phosphate acyltransferase esterifies an acyl-group to the sn-1 position of sn-glycerol 3-phosphate to form 1-acyl-sn-glycerol 3-phosphate (lysophosphatidic acid or LPA). Third, the enzyme 1-acyl-sn-glycerol-3-phosphate acyltransferase converts LPA into phosphatidic acid (PA or 1,2-diacyl-sn-glycerol 3-phosphate) by esterifying an acyl-group to the sn-2 position of the glycerol backbone. PA is then transferred to the inner mitochondrial membrane to continue cardiolipin synthesis. Fourth, magnesium-dependent phosphatidate cytidylyltransferase catalyzes the conversion of PA into CDP-diacylglycerol. Fifth, CDP-diacylglycerol--glycerol-3-phosphate 3-phosphatidyltransferase synthesizes phosphatidylglycerophosphate (PGP). Sixth, phosphatidylglycerophosphatase and protein-tyrosine phosphatase dephosphorylates PGP to form phosphatidylglycerol (PG). Last, cardiolipin synthase catalyzes the synthesis of cardiolipin by transferring a phosphatidyl group from a second CDP-diacylglycerol to PG. It requires a divalent metal cation cofactor.

Proteins:
Glycerol-3-phosphate acyltransferase 1, mitochondrial (Gpam, Q61586); Phosphatidylglycerophosphatase and protein-tyrosine phosphatase 1 (Ptpmt1, Q66GT5); CDP-diacylglycerol--glycerol-3-phosphate 3-phosphatidyltransferase, mitochondrial (Pgs1, Q8BHF7); Phosphatidate cytidylyltransferase 2 (Cds2, Q99L43); 1-acyl-sn-glycerol-3-phosphate acyltransferase epsilon (Agpat5, Q9D1E8); Cardiolipin synthase (CMP-forming) (Crls1, Q80ZM8); Glycerol-3-phosphate dehydrogenase [NAD(+)], cytoplasmic (Gpd1, P13707)

Metabolites:
CDP-DG(18:0/22:5(4Z,7Z,10Z,13Z,16Z)); CDP-DG(22:5(4Z,7Z,10Z,13Z,16Z)/16:0); CL(18:0/22:5(4Z,7Z,10Z,13Z,16Z)/22:5(4Z,7Z,10Z,13Z,16Z)/16:0); Coenzyme A; Cytidine monophosphate; Cytidine triphosphate; Dihydroxyacetone phosphate; Glycerol 3-phosphate; Hydrogen Ion; LPA(18:0/0:0); NAD; NADH; Osbondoyl-CoA; PA(18:0/22:5(4Z,7Z,10Z,13Z,16Z)); PG(18:0/22:5(4Z,7Z,10Z,13Z,16Z)); PGP(18:0/22:5(4Z,7Z,10Z,13Z,16Z)); Phosphate; Pyrophosphate; Stearoyl-CoA; Water

Reactions:
1. NADH + Dihydroxyacetone phosphate + Hydrogen Ion => NAD + Glycerol 3-phosphate; catalyst: Glycerol-3-phosphate dehydrogenase [NAD(+)], cytoplasmic (Gpd1)
2. Stearoyl-CoA + Glycerol 3-phosphate => Coenzyme A + LPA(18:0/0:0); catalyst: Glycerol-3-phosphate acyltransferase 1, mitochondrial (Gpam)
3. Osbondoyl-CoA + LPA(18:0/0:0) => Coenzyme A + PA(18:0/22:5(4Z,7Z,10Z,13Z,16Z)); catalyst: 1-acyl-sn-glycerol-3-phosphate acyltransferase epsilon (Agpat5)
4. Transport: PA(18:0/22:5(4Z,7Z,10Z,13Z,16Z)) [Mitochondrial Outer Membrane] => PA(18:0/22:5(4Z,7Z,10Z,13Z,16Z)) [Mitochondrial Inner Membrane]
5. Cytidine triphosphate + PA(18:0/22:5(4Z,7Z,10Z,13Z,16Z)) => CDP-DG(18:0/22:5(4Z,7Z,10Z,13Z,16Z)) + Pyrophosphate; catalyst: Phosphatidate cytidylyltransferase 2 (Cds2); EC 2.7.7.41
6. CDP-DG(18:0/22:5(4Z,7Z,10Z,13Z,16Z)) + Glycerol 3-phosphate => Cytidine monophosphate + PGP(18:0/22:5(4Z,7Z,10Z,13Z,16Z)); catalyst: CDP-diacylglycerol--glycerol-3-phosphate 3-phosphatidyltransferase, mitochondrial (Pgs1); EC 2.7.8.5
7. Water + PGP(18:0/22:5(4Z,7Z,10Z,13Z,16Z)) => PG(18:0/22:5(4Z,7Z,10Z,13Z,16Z)) + Phosphate; catalyst: Phosphatidylglycerophosphatase and protein-tyrosine phosphatase 1 (Ptpmt1)
8. PG(18:0/22:5(4Z,7Z,10Z,13Z,16Z)) + CDP-DG(22:5(4Z,7Z,10Z,13Z,16Z)/16:0) => Cytidine monophosphate + CL(18:0/22:5(4Z,7Z,10Z,13Z,16Z)/22:5(4Z,7Z,10Z,13Z,16Z)/16:0); catalyst: Cardiolipin synthase (CMP-forming) (Crls1)

Linked pathways:
Glycolysis via Dihydroxyacetone phosphate